One subsystem of AGORA2 Streptococcus pneumoniae BS457, a genome-scale metabolic model of Streptococcus pneumoniae BS457, version 2.01: 8 reactions and 11 genes.

1. anthranilate synthase, EC 4.1.3.27
   chorismate + L-glutamine -> anthranilate + L-glutamate + H+ + Pyruvate  (cytosol)
   Genes: 512768.4.260_1.peg or 512768.4.261_2.peg
   MetaNetX MNXR32743

2. anthranilate phosphoribosyltransferase, EC 2.4.2.18
   anthranilate + 5-Phospho-alpha-D-ribose 1-diphosphate -> Diphosphate + N-(5-Phospho-D-ribosyl)anthranilate  (cytosol)
   Genes: 512768.4.262_5.peg
   MetaNetX MNXR68365

3. phosphoribosylanthranilate isomerase, EC 5.3.1.24
   N-(5-Phospho-D-ribosyl)anthranilate <-> 1-(2-Carboxyphenylamino)-1-deoxy-D-ribulose 5-phosphate  (cytosol)
   Genes: 512768.4.264_6.peg
   MetaNetX MNXR4422

4. indole-3-glycerol-phosphate synthase, EC 4.1.1.48
   1-(2-Carboxyphenylamino)-1-deoxy-D-ribulose 5-phosphate + H+ -> C-(3-Indolyl)-glycerol 3-phosphate + CO2 + H2O  (cytosol)
   Genes: 512768.4.263_9.peg
   MetaNetX MNXR3091

5. tryptophan synthase (indoleglycerol phosphate), EC 4.2.1.20
   C-(3-Indolyl)-glycerol 3-phosphate + L-serine -> Glyceraldehyde 3-phosphate + H2O + L-tryptophan  (cytosol)
   Genes: 512768.4.265_11.peg or 512768.4.266_10.peg
   MetaNetX MNXR7565

6. (1S,2R)-1-C-(indol-3-yl)glycerol 3-phosphate, EC 4.2.1.20
   C-(3-Indolyl)-glycerol 3-phosphate <-> Glyceraldehyde 3-phosphate + Indole  (cytosol)
   Genes: CGSSPBS457_RS13525 and CGSSPBS457_RS13530
   MetaNetX MNXR9546

7. tryptophan synthase (indole), EC 4.2.1.122, 4.2.1.20
   Indole + L-serine -> H2O + L-tryptophan  (cytosol)
   Genes: CGSSPBS457_RS13530 and CGSSPBS457_RS13525

8. anthranilate synthase 2, EC 4.1.3.27
   chorismate + Ammonium -> anthranilate + H2O + H+ + Pyruvate  (cytosol)
   Genes: CGSSPBS457_RS13500 and CGSSPBS457_RS13505
   MetaNetX MNXR81688

Subsystem: Tryptophan metabolism